AGORA2 Staphylococcus aureus M1451: Fatty acid synthesis
Organism: Staphylococcus aureus M1451
124 reactions and 11 genes.

- 2-methylpropionyl-ACP,isobutyryl-ACP + H+ + Malonyl-[acyl-carrier protein] -> 4-methyl-3-oxo-pentanoyl-ACP + acyl carrier protein + CO2 in the cytosol. 2-methylpropionyl-ACPmalonyl-[acyl-carrier-protein] C-acyltransferase (decarboxylating) (EC 2.3.1.41), encoded by U97_RS08620 and U97_RS08625.
- 4-methyl-3-oxo-pentanoyl-ACP + H+ + NADPH <-> 4-methyl-3-hydroxy-pentanoyl-ACP + NADP+ in the cytosol. 4-methyl-3-oxo-pentanoyl-ACPNADP+ oxidoreductase (EC 1.1.1.100), encoded by U97_RS09835.
- 3-methylbutanoyl-ACP,isovaleryl-ACP + H+ + Malonyl-[acyl-carrier protein] -> 5-methyl-3-oxo-hexanoyl-ACP + acyl carrier protein + CO2 in the cytosol. 3-methylbutanoyl-ACPmalonyl-[acyl-carrier-protein] C-acyltransferase (decarboxylating) (EC 2.3.1.41), encoded by U97_RS08620 and U97_RS08625.
- 5-methyl-3-oxo-hexanoyl-ACP + H+ + NADPH <-> 5-methyl-3-hydroxy-hexanoyl-ACP + NADP+ in the cytosol. 5-methyl-3-oxo-hexanoyl-ACPNADP+ oxidoreductase (EC 1.1.1.100), encoded by U97_RS09835.
- 5-methyl-3-hydroxy-hexanoyl-ACP -> 5-methyl-trans-hex-2-enoyl-ACP + H2O in the cytosol. 5-methyl-3-hydroxy-hexanoyl-ACP hydro-lyase (EC 4.2.1.59), no gene assigned.
- 5-methyl-trans-hex-2-enoyl-ACP + H+ + NADH -> 5-methyl-hexanoyl-ACP + NAD+ in the cytosol. 5-methyl-trans-hex-2-enoyl-ACPNAD+ oxidoreductase (A-specific) (EC 1.3.1.9), encoded by U97_RS08755.
- 5-methyl-hexanoyl-ACP + H+ + Malonyl-[acyl-carrier protein] -> 7-methyl-3-oxo-octanoyl-ACP + acyl carrier protein + CO2 in the cytosol. 5-methyl-hexanoyl-ACPmalonyl-[acyl-carrier-protein] C-acyltransferase (decarboxylating) (EC 2.3.1.41), encoded by U97_RS08620 and U97_RS08625.
- 7-methyl-3-oxo-octanoyl-ACP + H+ + NADPH <-> 7-methyl-3-hydroxy-octanoyl-ACP + NADP+ in the cytosol. 7-methyl-3-oxo-octanoyl-ACPNADP+ oxidoreductase (EC 1.1.1.100), encoded by U97_RS09835.
- 7-methyl-3-hydroxy-octanoyl-ACP -> 7-methyl-trans-oct-2-enoyl-ACP + H2O in the cytosol. 7-methyl-3-hydroxy-octanoyl-ACP hydro-lyase (EC 4.2.1.59), no gene assigned.
- 7-methyl-trans-oct-2-enoyl-ACP + H+ + NADH -> 7-methyl-octanoyl-ACP + NAD+ in the cytosol. 7-methyl-trans-oct-2-enoyl-ACPNAD+ oxidoreductase (A-specific) (EC 1.3.1.9), encoded by U97_RS08755.
- 7-methyl-octanoyl-ACP + H+ + Malonyl-[acyl-carrier protein] -> 9-methyl-3-oxo-decanoyl-ACP + acyl carrier protein + CO2 in the cytosol. 7-methyl-octanoyl-ACPmalonyl-[acyl-carrier-protein] C-acyltransferase (decarboxylating) (EC 2.3.1.41), encoded by U97_RS08625 and U97_RS08620.
- 9-methyl-3-oxo-decanoyl-ACP + H+ + NADPH <-> 9-methyl-3-hydroxy-decanoyl-ACP + NADP+ in the cytosol. 9-methyl-3-oxo-decanoyl-ACPNADP+ oxidoreductase (EC 1.1.1.100), encoded by U97_RS09835.
- 9-methyl-3-hydroxy-decanoyl-ACP -> 9-methyl-trans-dec-2-enoyl-ACP + H2O in the cytosol. 9-methyl-3-hydroxy-decanoyl-ACP hydro-lyase (EC 4.2.1.59), no gene assigned.
- 9-methyl-trans-dec-2-enoyl-ACP + H+ + NADH -> 9-methyl-decanoyl-ACP + NAD+ in the cytosol. 9-methyl-trans-dec-2-enoyl-ACPNAD+ oxidoreductase (A-specific) (EC 1.3.1.9), encoded by U97_RS08755.
- 9-methyl-decanoyl-ACP + H+ + Malonyl-[acyl-carrier protein] -> 11-methyl-3-oxo-dodecanoyl-ACP + acyl carrier protein + CO2 in the cytosol. 9-methyl-decanoyl-ACPmalonyl-[acyl-carrier-protein] C-acyltransferase (decarboxylating) (EC 2.3.1.41), encoded by U97_RS08620 and U97_RS08625.
- 11-methyl-3-oxo-dodecanoyl-ACP + H+ + NADPH <-> 11-methyl-3-hydroxy-dodecanoyl-ACP + NADP+ in the cytosol. 11-methyl-3-oxo-dodecanoyl-ACPNADP+ oxidoreductase (EC 1.1.1.100), encoded by U97_RS09835.
- 11-methyl-3-hydroxy-dodecanoyl-ACP -> 11-methyl-trans-dodec-2-enoyl-ACP + H2O in the cytosol. 11-methyl-3-hydroxy-dodecanoyl-ACP hydro-lyase (EC 4.2.1.59), no gene assigned.
- 11-methyl-trans-dodec-2-enoyl-ACP + H+ + NADH -> 11-methyl-dodecanoyl-ACP + NAD+ in the cytosol. 11-methyl-trans-dodec-2-enoyl-ACPNAD+ oxidoreductase (A-specific) (EC 1.3.1.9), encoded by U97_RS08755.
- 11-methyl-dodecanoyl-ACP + H+ + Malonyl-[acyl-carrier protein] -> 13-methyl-3-oxo-tetra-decanoyl-ACP + acyl carrier protein + CO2 in the cytosol. 11-methyl-dodecanoyl-ACPmalonyl-[acyl-carrier-protein] C-acyltransferase (decarboxylating) (EC 2.3.1.41), encoded by U97_RS08625 and U97_RS08620.
- 13-methyl-3-oxo-tetra-decanoyl-ACP + H+ + NADPH <-> 13-methyl-3-hydroxy-tetra-decanoyl-ACP + NADP+ in the cytosol. 13-methyl-3-oxo-tetra-decanoyl-ACPNADP+ oxidoreductase (EC 1.1.1.100), encoded by U97_RS09835.
- 13-methyl-3-hydroxy-tetra-decanoyl-ACP -> 13-methyl-trans-tetra-dec-2-enoyl-ACP + H2O in the cytosol. 13-methyl-3-hydroxy-tetra-decanoyl-ACP hydro-lyase (EC 4.2.1.59), no gene assigned.
- 13-methyl-trans-tetra-dec-2-enoyl-ACP + H+ + NADH -> 13-methyl-tetra-decanoyl-ACP + NAD+ in the cytosol. 13-methyl-trans-tetra-dec-2-enoyl-ACPNAD+ oxidoreductase (A-specific) (EC 1.3.1.9), encoded by U97_RS08755.
- 13-methyl-tetra-decanoyl-ACP + H+ + Malonyl-[acyl-carrier protein] -> 15-methyl-3-oxo-hexa-decanoyl-ACP + acyl carrier protein + CO2 in the cytosol. 13-methyl-tetra-decanoyl-ACPmalonyl-[acyl-carrier-protein] C-acyltransferase (decarboxylating) (EC 2.3.1.41), encoded by U97_RS08625 and U97_RS08620.
- 15-methyl-3-oxo-hexa-decanoyl-ACP + H+ + NADPH <-> 15-methyl-3-hydroxy-hexa-decanoyl-ACP + NADP+ in the cytosol. 15-methyl-3-oxo-hexa-decanoyl-ACPNADP+ oxidoreductase (EC 1.1.1.100), encoded by U97_RS09835.
- 15-methyl-3-hydroxy-hexa-decanoyl-ACP -> 15-methyl-trans-hexa-dec-2-enoyl-ACP + H2O in the cytosol. 15-methyl-3-hydroxy-hexa-decanoyl-ACP hydro-lyase (EC 4.2.1.59), no gene assigned.
- 15-methyl-trans-hexa-dec-2-enoyl-ACP + H+ + NADH -> 15-methyl-hexa-decanoyl-ACP + NAD+ in the cytosol. 15-methyl-trans-hexa-dec-2-enoyl-ACPNAD+ oxidoreductase (A-specific) (EC 1.3.1.9), encoded by U97_RS08755.
- 2-methylbutanoyl-ACP,2-methylbutyryl-ACP + H+ + Malonyl-[acyl-carrier protein] -> 4-methyl-3-oxo-hexanoyl-ACP + acyl carrier protein + CO2 in the cytosol. 4-methyl-3-oxo-hexanoyl-ACPmalonyl-[acyl-carrier-protein] C-acyltransferase (decarboxylating) (EC 2.3.1.41), encoded by U97_RS08625 and U97_RS08620.
- 4-methyl-3-oxo-hexanoyl-ACP + H+ + NADPH <-> 4-methyl-3-hydroxy-hexanoyl-ACP + NADP+ in the cytosol. 4-methyl-3-oxo-hexanoyl-ACPNADP+ oxidoreductase (EC 1.1.1.100), encoded by U97_RS09835.
- 4-methyl-3-hydroxy-hexanoyl-ACP -> 4-methyl-trans-hex-2-enoyl-ACP + H2O in the cytosol. 4-methyl-3-hydroxy-hexanoyl-ACP hydro-lyase (EC 4.2.1.59), no gene assigned.
- 4-methyl-trans-hex-2-enoyl-ACP + H+ + NADH -> 4-methyl-hexanoyl-ACP + NAD+ in the cytosol. 4-methyl-trans-hex-2-enoyl-ACPNAD+ oxidoreductase (A-specific) (EC 1.3.1.9), encoded by U97_RS08755.
- 4-methyl-hexanoyl-ACP + H+ + Malonyl-[acyl-carrier protein] -> 6-methyl-3-oxo-octanoyl-ACP + acyl carrier protein + CO2 in the cytosol. 4-methyl-hexanoyl-ACPmalonyl-[acyl-carrier-protein] C-acyltransferase (decarboxylating) (EC 2.3.1.41), encoded by U97_RS08625 and U97_RS08620.
- 6-methyl-3-oxo-octanoyl-ACP + H+ + NADPH <-> 6-methyl-3-hydroxy-octanoyl-ACP + NADP+ in the cytosol. 6-methyl-3-oxo-octanoyl-ACPNADP+ oxidoreductase (EC 1.1.1.100), encoded by U97_RS09835.
- 6-methyl-3-hydroxy-octanoyl-ACP -> 6-methyl-trans-oct-2-enoyl-ACP + H2O in the cytosol. 6-methyl-3-hydroxy-octanoyl-ACP hydro-lyase (EC 4.2.1.59), no gene assigned.
- 6-methyl-trans-oct-2-enoyl-ACP + H+ + NADH -> 6-methyl-octanoyl-ACP + NAD+ in the cytosol. 6-methyl-trans-oct-2-enoyl-ACPNAD+ oxidoreductase (A-specific) (EC 1.3.1.9), encoded by U97_RS08755.
- 6-methyl-octanoyl-ACP + H+ + Malonyl-[acyl-carrier protein] -> 8-methyl-3-oxo-decanoyl-ACP + acyl carrier protein + CO2 in the cytosol. 6-methyl-octanoyl-ACPmalonyl-[acyl-carrier-protein] C-acyltransferase (decarboxylating) (EC 2.3.1.41), encoded by U97_RS08620 and U97_RS08625.
- 8-methyl-3-oxo-decanoyl-ACP + H+ + NADPH <-> 8-methyl-3-hydroxy-decanoyl-ACP + NADP+ in the cytosol. 8-methyl-3-oxo-decanoyl-ACPNADP+ oxidoreductase (EC 1.1.1.100), encoded by U97_RS09835.
- 8-methyl-3-hydroxy-decanoyl-ACP -> 8-methyl-trans-dec-2-enoyl-ACP + H2O in the cytosol. 8-methyl-3-hydroxy-decanoyl-ACP hydro-lyase (EC 4.2.1.59), no gene assigned.
- 8-methyl-trans-dec-2-enoyl-ACP + H+ + NADH -> 8-methyl-decanoyl-ACP + NAD+ in the cytosol. 8-methyl-trans-dec-2-enoyl-ACPNAD+ oxidoreductase (A-specific) (EC 1.3.1.9), encoded by U97_RS08755.
- 8-methyl-decanoyl-ACP + H+ + Malonyl-[acyl-carrier protein] -> 10-methyl-3-oxo-dodecanoyl-ACP + acyl carrier protein + CO2 in the cytosol. 8-methyl-decanoyl-ACPmalonyl-[acyl-carrier-protein] C-acyltransferase (decarboxylating) (EC 2.3.1.41), encoded by U97_RS08625 and U97_RS08620.
- 10-methyl-3-oxo-dodecanoyl-ACP + H+ + NADPH <-> 10-methyl-3-hydroxy-dodecanoyl-ACP + NADP+ in the cytosol. 10-methyl-3-oxo-dodecanoyl-ACPNADP+ oxidoreductase (EC 1.1.1.100), encoded by U97_RS09835.
- 10-methyl-3-hydroxy-dodecanoyl-ACP -> 10-methyl-trans-dodec-2-enoyl-ACP + H2O in the cytosol. 10-methyl-3-hydroxy-dodecanoyl-ACP hydro-lyase (EC 4.2.1.59), no gene assigned.
- 10-methyl-trans-dodec-2-enoyl-ACP + H+ + NADH -> 10-methyl-dodecanoyl-ACP + NAD+ in the cytosol. 10-methyl-trans-dodec-2-enoyl-ACPNAD+ oxidoreductase (A-specific) (EC 1.3.1.9), encoded by U97_RS08755.
- 10-methyl-dodecanoyl-ACP + H+ + Malonyl-[acyl-carrier protein] -> 12-methyl-3-oxo-tetra-decanoyl-ACP + acyl carrier protein + CO2 in the cytosol. 10-methyl-dodecanoyl-ACPmalonyl-[acyl-carrier-protein] C-acyltransferase (decarboxylating) (EC 2.3.1.41), encoded by U97_RS08620 and U97_RS08625.
- 12-methyl-3-oxo-tetra-decanoyl-ACP + H+ + NADPH <-> 12-methyl-3-hydroxy-tetra-decanoyl-ACP + NADP+ in the cytosol. 12-methyl-3-oxo-tetra-decanoyl-ACPNADP+ oxidoreductase (EC 1.1.1.100), encoded by U97_RS09835.
- 12-methyl-3-hydroxy-tetra-decanoyl-ACP -> 12-methyl-trans-tetra-dec-2-enoyl-ACP + H2O in the cytosol. 12-methyl-3-hydroxy-tetra-decanoyl-ACP hydro-lyase (EC 4.2.1.59), no gene assigned.
- 12-methyl-trans-tetra-dec-2-enoyl-ACP + H+ + NADH -> 12-methyl-tetra-decanoyl-ACP + NAD+ in the cytosol. 12-methyl-trans-tetra-dec-2-enoyl-ACPNAD+ oxidoreductase (A-specific) (EC 1.3.1.9), encoded by U97_RS08755.
- 12-methyl-tetra-decanoyl-ACP + H+ + Malonyl-[acyl-carrier protein] -> 14-methyl-3-oxo-hexa-decanoyl-ACP + acyl carrier protein + CO2 in the cytosol. 12-methyl-tetra-decanoyl-ACPmalonyl-[acyl-carrier-protein] C-acyltransferase (decarboxylating) (EC 2.3.1.41), encoded by U97_RS08625 and U97_RS08620.
- 14-methyl-3-oxo-hexa-decanoyl-ACP + H+ + NADPH <-> 14-methyl-3-hydroxy-hexa-decanoyl-ACP + NADP+ in the cytosol. 14-methyl-3-oxo-hexa-decanoyl-ACPNADP+ oxidoreductase (EC 1.1.1.100), encoded by U97_RS09835.
- 14-methyl-3-hydroxy-hexa-decanoyl-ACP -> 14-methyl-trans-hexa-dec-2-enoyl-ACP + H2O in the cytosol. 14-methyl-3-hydroxy-hexa-decanoyl-ACP hydro-lyase (EC 4.2.1.59), no gene assigned.
- 14-methyl-trans-hexa-dec-2-enoyl-ACP + H+ + NADH -> 14-methyl-hexa-decanoyl-ACP + NAD+ in the cytosol. 14-methyl-trans-hexa-dec-2-enoyl-ACPNAD+ oxidoreductase (A-specific) (EC 1.3.1.9), encoded by U97_RS08755.
- H+ + NADH + trans-Oct-2-enoyl-CoA -> NAD+ + Octanoyl-CoA (n-C8:0CoA) in the cytosol. acyl-CoA dehydrogenase (octanoyl-CoA), reversed (EC 1.3.8.7, 1.3.8.8), encoded by U97_RS04765 or U97_RS15275.
- trans-Dec-2-enoyl-CoA + H+ + NADH -> Decanoyl-CoA (n-C10:0CoA) + NAD+ in the cytosol. acyl-CoA dehydrogenase (decanoyl-CoA), reversed (EC 1.3.8.7, 1.3.8.8), encoded by U97_RS04765 or U97_RS15275.
- trans-Dodec-2-enoyl-CoA + H+ + NADH -> Dodecanoyl-CoA (n-C12:0CoA) + NAD+ in the cytosol. acyl-CoA dehydrogenase (dodecanoyl-CoA), reversed (EC 1.3.8.7, 1.3.8.8), encoded by U97_RS04765 or U97_RS15275.
- H+ + NADH + trans-Tetradec-2-enoyl-CoA -> NAD+ + Tetradecanoyl-CoA (n-C14:0CoA) in the cytosol. acyl-CoA dehydrogenase (tetradecanoyl-CoA), reversed (EC 1.3.8.7, 1.3.8.8), encoded by U97_RS15275 or U97_RS04765.
- H+ + trans-Hexadec-2-enoyl-CoA + NADH -> NAD+ + Palmitoyl-CoA (n-C16:0CoA) in the cytosol. acyl-CoA dehydrogenase (hexadecanoyl-CoA), irreversible (EC 1.3.8.7, 1.3.8.8), encoded by U97_RS15275 or U97_RS04765.
- 10-methyl-trans-undec-2-enoyl-ACP + H+ + NADH -> 10-methyl-undecanoyl-ACP + NAD+ in the cytosol. 10-methyl-trans-undec-2-enoyl-ACPNAD+ oxidoreductase (A-specific) (EC 1.3.1.9), encoded by U97_RS08755.
- 10-methyl-undecanoyl-ACP + H+ + Malonyl-[acyl-carrier protein] -> 12-methyl-3-oxo-tridecanoyl-ACP + acyl carrier protein + CO2 in the cytosol. 10-methyl-undecanoyl-ACPmalonyl-[acyl-carrier-protein] C-acyltransferase (decarboxylating) (EC 2.3.1.41), encoded by U97_RS08625 and U97_RS08620.
- 12-methyl-3-oxo-tridecanoyl-ACP + H+ + NADPH <-> 12-methyl-3-hydroxy-tridecanoyl-ACP + NADP+ in the cytosol. 12-methyl-3-oxo-tridecanoyl-ACPNADP+ oxidoreductase (EC 1.1.1.100), encoded by U97_RS09835.
- 12-methyl-trans-tridec-2-enoyl-ACP + H+ + NADH -> 12-methyl-tridecanoyl-ACP + NAD+ in the cytosol. 12-methyl-trans-tridec-2-enoyl-ACPNAD+ oxidoreductase (A-specific) (EC 1.3.1.9), encoded by U97_RS08755.
- 12-methyl-tridecanoyl-ACP + H+ + Malonyl-[acyl-carrier protein] -> 14-methyl-3-oxo-pentadecanoyl-ACP + acyl carrier protein + CO2 in the cytosol. 12-methyl-tridecanoyl-ACPmalonyl-[acyl-carrier-protein] C-acyltransferase (decarboxylating) (EC 2.3.1.41), encoded by U97_RS08620 and U97_RS08625.
- 14-methyl-3-oxo-pentadecanoyl-ACP + H+ + NADPH <-> 14-methyl-3-hydroxy-pentadecanoyl-ACP + NADP+ in the cytosol. 14-methyl-3-oxo-pentadecanoyl-ACPNADP+ oxidoreductase (EC 1.1.1.100), encoded by U97_RS09835.
- 14-methyl-trans-pentadec-2-enoyl-ACP + H+ + NADH -> 14-methyl-pentadecanoyl-ACP + NAD+ in the cytosol. 14-methyl-trans-pentadec-2-enoyl-ACPNAD+ oxidoreductase (A-specific) (EC 1.3.1.9), encoded by U97_RS08755.
- 4-methyl-trans-pent-2-enoyl-ACP + H+ + NADH -> 4-methyl-pentanoyl-ACP + NAD+ in the cytosol. 4-methyl-trans-pent-2-enoyl-ACPNAD+ oxidoreductase (A-specific) (EC 1.3.1.9), encoded by U97_RS08755.
- 4-methyl-pentanoyl-ACP + H+ + Malonyl-[acyl-carrier protein] -> 6-methyl-3-oxo-heptanoyl-ACP + acyl carrier protein + CO2 in the cytosol. 4-methyl-pentanoyl-ACPmalonyl-[acyl-carrier-protein] C-acyltransferase (decarboxylating) (EC 2.3.1.41), encoded by U97_RS08620 and U97_RS08625.
- 6-methyl-3-oxo-heptanoyl-ACP + H+ + NADPH <-> 6-methyl-3-hydroxy-heptanoyl-ACP + NADP+ in the cytosol. 6-methyl-3-oxo-heptanoyl-ACPNADP+ oxidoreductase (EC 1.1.1.100), encoded by U97_RS09835.
- 6-methyl-trans-hept-2-enoyl-ACP + H+ + NADH -> 6-methyl-heptanoyl-ACP + NAD+ in the cytosol. 6-methyl-trans-hept-2-enoyl-ACPNAD+ oxidoreductase (A-specific) (EC 1.3.1.9), encoded by U97_RS08755.
- 6-methyl-heptanoyl-ACP + H+ + Malonyl-[acyl-carrier protein] -> 8-methyl-3-oxo-nonanoyl-ACP + acyl carrier protein + CO2 in the cytosol. 6-methyl-heptanoyl-ACPmalonyl-[acyl-carrier-protein] C-acyltransferase (decarboxylating) (EC 2.3.1.41), encoded by U97_RS08620 and U97_RS08625.
- 8-methyl-3-oxo-nonanoyl-ACP + H+ + NADPH <-> 8-methyl-3-hydroxy-nonanoyl-ACP + NADP+ in the cytosol. 8-methyl-3-oxo-nonanoyl-ACPNADP+ oxidoreductase (EC 1.1.1.100), encoded by U97_RS09835.
- 8-methyl-trans-non-2-enoyl-ACP + H+ + NADH -> 8-methyl-nonanoyl-ACP + NAD+ in the cytosol. 8-methyl-trans-non-2-enoyl-ACPNAD+ oxidoreductase (A-specific) (EC 1.3.1.9), encoded by U97_RS08755.
- 8-methyl-nonanoyl-ACP + H+ + Malonyl-[acyl-carrier protein] -> 10-methyl-3-oxo-undecanoyl-ACP + acyl carrier protein + CO2 in the cytosol. 8-methyl-nonanoyl-ACPmalonyl-[acyl-carrier-protein] C-acyltransferase (decarboxylating) (EC 2.3.1.41), encoded by U97_RS08625 and U97_RS08620.
- 10-methyl-3-oxo-undecanoyl-ACP + H+ + NADPH <-> 10-methyl-3-hydroxy-undecanoyl-ACP + NADP+ in the cytosol. 10-methyl-3-oxo-undecanoyl-ACPNADP+ oxidoreductase (EC 1.1.1.100), encoded by U97_RS09835.
- 2-methylcrotonoyl-CoA(4-) + H2O <-> (2S,3S)-3-hydroxy-2-methylbutanoyl-CoA(4-) in the cytosol. 2-Methylprop-2-enoyl-CoA (2-Methylbut-2-enoyl-CoA) (EC 4.2.1.17), encoded by U97_RS05040.
- (2S,3S)-3-hydroxy-2-methylbutanoyl-CoA(4-) + NAD+ <-> 2-methylacetoacetyl-CoA(4-) + H+ + NADH in the cytosol. 3-hydroxyacyl-CoA dehydrogenase (2-Methylacetoacetyl-CoA) (EC 1.1.1.35), encoded by (U97_RS05040 or U97_RS15580) and U97_RS05040.
- ATP + CoA + tetradecanoate (n-C14:0) -> AMP + Diphosphate + Tetradecanoyl-CoA (n-C14:0CoA) in the cytosol. Fatty-Acid- Coenzyme A Ligase (Tetradecanoate) (EC 6.2.1.3), encoded by U97_RS06670 or U97_RS04785 or U97_RS05050.
- ATP + CoA + Hexadecanoate (n-C16:0) -> AMP + Palmitoyl-CoA (n-C16:0CoA) + Diphosphate in the cytosol. C160 Fatty Acid Activation (EC 6.2.1.3), encoded by U97_RS06670 or U97_RS05050 or U97_RS04785.
- ATP + CoA + Hexadecenoate (n-C16:1) <-> AMP + Hexadecenoyl-CoA (n-C16:1CoA) + Diphosphate in the cytosol. Fatty-Acid- Coenzyme A Ligase (Hexadecenoate), encoded by U97_RS04785 or U97_RS05050 or U97_RS06670.
- ATP + CoA + octadecanoate (n-C18:0) -> AMP + Diphosphate + Stearoyl-CoA (n-C18:0CoA) in the cytosol. C180 Fatty Acid Activation (EC 6.2.1.3), encoded by U97_RS04785 or U97_RS05050 or U97_RS06670.
- ATP + CoA + octadecenoate (n-C18:1) -> AMP + Octadecenoyl-CoA (n-C18:1CoA) + Diphosphate in the cytosol. C181 Fatty Acid Activation (EC 6.2.1.3), encoded by U97_RS04785 or U97_RS05050 or U97_RS06670.
- ATP + CoA + Fatty acid (Anteiso-C15:0) <-> fa4coa,Anteiso-C15:0 CoA Anteisopentadecanoyl-CoA + AMP + Diphosphate in the cytosol. fatty-acid--CoA ligase (ANTEISO15) (EC 6.2.1.3), encoded by U97_RS04785 or U97_RS05050 or U97_RS06670.
- ATP + CoA + Fatty acid (Anteiso-C17:0) <-> fa12coa,Anteiso-C17:0 CoA Anteisoheptadecanoyl-CoA + AMP + Diphosphate in the cytosol. fatty-acid--CoA ligase (ANTEISO17) (EC 6.2.1.3), encoded by U97_RS06670 or U97_RS04785 or U97_RS05050.
- ATP + CoA + Fatty acid (Iso-C14:0) <-> AMP + fa1coa,Iso-C14:0 CoA Isotetradecanoyl-CoA + Diphosphate in the cytosol. fatty-acid--CoA ligase (ISO14) (EC 6.2.1.3), encoded by U97_RS06670 or U97_RS05050 or U97_RS04785.
- ATP + CoA + Fatty acid (Iso-C15:0) <-> AMP + fa3coa,Iso-C15:0 CoA Isopentadecanoyl-CoA + Diphosphate in the cytosol. fatty-acid--CoA ligase (ISO15) (EC 6.2.1.3), encoded by U97_RS06670 or U97_RS04785 or U97_RS05050.
- ATP + CoA + Fatty acid (iso-C16:0) <-> AMP + fa6coa,Iso-C16:0 CoA Isohexadecanoyl-CoA + Diphosphate in the cytosol. fatty-acid--CoA ligase (ISO16) (EC 6.2.1.3), encoded by U97_RS06670 or U97_RS04785 or U97_RS05050.
- ATP + CoA + Fatty acid (Iso-C17:0) <-> AMP + fa11coa, Iso-C17:0 CoA Isoheptadecanoyl-CoA + Diphosphate in the cytosol. fatty-acid--CoA ligase (ISO17) (EC 6.2.1.3), encoded by U97_RS06670 or U97_RS04785 or U97_RS05050.
- Acetoacetyl-CoA + H+ + NADH <-> (S)-3-hydroxybutanoyl-CoA(4-) + NAD+ in the cytosol. 3-hydroxyacyl-CoA dehydrogenase (acetoacetyl-CoA) (EC 1.1.1.35), encoded by (U97_RS05040 or U97_RS15580) and U97_RS05040.
- 3-Oxohexanoyl-CoA + H+ + NADH <-> (S)-3-Hydroxyhexanoyl-CoA + NAD+ in the cytosol. 3-hydroxyacyl-CoA dehydrogenase (3-oxohexanoyl-CoA) (EC 1.1.1.35), encoded by U97_RS05040 and (U97_RS05040 or U97_RS15580).
- 3-Oxooctanoyl-CoA + H+ + NADH <-> (S)-3-Hydroxyoctanoyl-CoA + NAD+ in the cytosol. 3-hydroxyacyl-CoA dehydrogenase (3-oxooctanoyl-CoA) (EC 1.1.1.35), encoded by (U97_RS05040 or U97_RS15580) and U97_RS05040.
- 3-Oxodecanoyl-CoA + H+ + NADH <-> (S)-3-Hydroxydecanoyl-CoA + NAD+ in the cytosol. 3-hydroxyacyl-CoA dehydrogenase (3-oxodecanoyl-CoA) (EC 1.1.1.35), encoded by (U97_RS05040 or U97_RS15580) and U97_RS05040.
- 3-Oxododecanoyl-CoA + H+ + NADH <-> (S)-3-Hydroxydodecanoyl-CoA + NAD+ in the cytosol. 3-hydroxyacyl-CoA dehydrogenase (3-oxododecanoyl-CoA) (EC 1.1.1.35), encoded by (U97_RS05040 or U97_RS15580) and U97_RS05040.
- 3-Oxotetradecanoyl-CoA + H+ + NADH <-> (S)-3-Hydroxytetradecanoyl-CoA + NAD+ in the cytosol. 3-hydroxyacyl-CoA dehydrogenase (3-oxotetradecanoyl-CoA) (EC 1.1.1.35), encoded by (U97_RS15580 or U97_RS05040) and U97_RS05040.
- 3-oxopalmitoyl-CoA(4-) + H+ + NADH <-> (S)-3-Hydroxyhexadecanoyl-CoA + NAD+ in the cytosol. 3-hydroxyacyl-CoA dehydrogenase (3-oxohexadecanoyl-CoA) (EC 1.1.1.35), encoded by U97_RS05040 and (U97_RS15580 or U97_RS05040).
- (3S)-3-Hydroxyadipyl-CoA + NAD+ -> H+ + NADH + 3-Oxoadipyl-CoA in the cytosol. 3-hydroxyadipyl-CoA dehydrogenase (NADH) (EC 1.1.1.35), encoded by (U97_RS05040 or U97_RS15580) and U97_RS05040.
- Acetyl-ACP + H+ + Malonyl-[acyl-carrier protein] -> acyl carrier protein + Acetoacetyl-ACP + CO2 in the cytosol. beta-ketoacyl-ACP synthase (EC 2.3.1.41), encoded by U97_RS08625 and U97_RS08620.
- Acetoacetyl-ACP + H+ + NADPH <-> (3R)-3-Hydroxyacyl-[acyl-carrier protein] + NADP+ in the cytosol. 3-oxoacyl-[acyl-carrier-protein] reductase (n-C4:0) (EC 1.1.1.100), encoded by U97_RS09835.
- (3R)-3-Hydroxyacyl-[acyl-carrier protein] -> But-2-enoyl-[acyl-carrier protein] + H2O in the cytosol. 3-hydroxyacyl-[acyl-carrier-protein] dehydratase (n-C4:0) (EC 4.2.1.59), no gene assigned.
- But-2-enoyl-[acyl-carrier protein] + H+ + NADH -> Butyryl-ACP (n-C4:0ACP) + NAD+ in the cytosol. enoyl-[acyl-carrier-protein] reductase (NADH) (n-C4:0) (EC 1.3.1.9), encoded by U97_RS08755.
- Butyryl-ACP (n-C4:0ACP) + H+ + Malonyl-[acyl-carrier protein] -> 3-Oxohexanoyl-[acyl-carrier protein] + acyl carrier protein + CO2 in the cytosol. 3-oxoacyl-[acyl-carrier-protein] synthase (n-C6:0) (EC 2.3.1.41), encoded by U97_RS08620 and U97_RS08625.
- 3-Oxohexanoyl-[acyl-carrier protein] + H+ + NADPH <-> (R)-3-Hydroxyhexanoyl-[acyl-carrier protein] + NADP+ in the cytosol. 3-oxoacyl-[acyl-carrier-protein] reductase (n-C6:0) (EC 1.1.1.100), encoded by U97_RS09835.
- (R)-3-Hydroxyhexanoyl-[acyl-carrier protein] -> H2O + trans-Hex-2-enoyl-[acyl-carrier protein] in the cytosol. 3-hydroxyacyl-[acyl-carrier-protein] dehydratase (n-C6:0) (EC 4.2.1.59), no gene assigned.
- H+ + NADH + trans-Hex-2-enoyl-[acyl-carrier protein] -> Hexanoyl-ACP (n-C6:0ACP) + NAD+ in the cytosol. enoyl-[acyl-carrier-protein] reductase (NADH) (n-C6:0) (EC 1.3.1.9), encoded by U97_RS08755.
- H+ + Hexanoyl-ACP (n-C6:0ACP) + Malonyl-[acyl-carrier protein] -> 3-Oxooctanoyl-[acyl-carrier protein] + acyl carrier protein + CO2 in the cytosol. 3-oxoacyl-[acyl-carrier-protein] synthase (n-C8:0) (EC 2.3.1.41), encoded by U97_RS08625 and U97_RS08620.
- 3-Oxooctanoyl-[acyl-carrier protein] + H+ + NADPH <-> (R)-3-Hydroxyoctanoyl-[acyl-carrier protein] + NADP+ in the cytosol. 3-oxoacyl-[acyl-carrier-protein] reductase (n-C8:0) (EC 1.1.1.100), encoded by U97_RS09835.
- (R)-3-Hydroxyoctanoyl-[acyl-carrier protein] -> H2O + trans-Oct-2-enoyl-[acyl-carrier protein] in the cytosol. 3-hydroxyacyl-[acyl-carrier-protein] dehydratase (n-C8:0) (EC 4.2.1.59), no gene assigned.
- H+ + NADH + trans-Oct-2-enoyl-[acyl-carrier protein] -> NAD+ + Octanoyl-ACP (n-C8:0ACP) in the cytosol. enoyl-[acyl-carrier-protein] reductase (NADH) (n-C8:0) (EC 1.3.1.9), encoded by U97_RS08755.
- H+ + Malonyl-[acyl-carrier protein] + Octanoyl-ACP (n-C8:0ACP) -> 3-Oxodecanoyl-[acyl-carrier protein] + acyl carrier protein + CO2 in the cytosol. 3-oxoacyl-[acyl-carrier-protein] synthase (n-C10:0) (EC 2.3.1.41), encoded by U97_RS08625 and U97_RS08620.
- 3-Oxodecanoyl-[acyl-carrier protein] + H+ + NADPH <-> (R)-3-Hydroxydecanoyl-[acyl-carrier protein] + NADP+ in the cytosol. 3-oxoacyl-[acyl-carrier-protein] reductase (n-C10:0) (EC 1.1.1.100), encoded by U97_RS09835.
- (R)-3-Hydroxydecanoyl-[acyl-carrier protein] -> H2O + trans-Dec-2-enoyl-[acyl-carrier protein] in the cytosol. 3-hydroxyacyl-[acyl-carrier-protein] dehydratase (n-C10:0) (EC 4.2.1.59), no gene assigned.
- H+ + NADH + trans-Dec-2-enoyl-[acyl-carrier protein] -> Decanoyl-ACP (n-C10:0ACP) + NAD+ in the cytosol. enoyl-[acyl-carrier-protein] reductase (NADH) (n-C10:0) (EC 1.3.1.9), encoded by U97_RS08755.
- Decanoyl-ACP (n-C10:0ACP) + H+ + Malonyl-[acyl-carrier protein] -> 3-Oxododecanoyl-[acyl-carrier protein] + acyl carrier protein + CO2 in the cytosol. 3-oxoacyl-[acyl-carrier-protein] synthase (n-C12:0) (EC 2.3.1.41), encoded by U97_RS08625 and U97_RS08620.
- 3-Oxododecanoyl-[acyl-carrier protein] + H+ + NADPH <-> (R)-3-Hydroxydodecanoyl-[acyl-carrier protein] + NADP+ in the cytosol. 3-oxoacyl-[acyl-carrier-protein] reductase (n-C12:0) (EC 1.1.1.100), encoded by U97_RS09835.
- (R)-3-Hydroxydodecanoyl-[acyl-carrier protein] -> H2O + trans-Dodec-2-enoyl-[acyl-carrier protein] in the cytosol. 3-hydroxyacyl-[acyl-carrier-protein] dehydratase (n-C12:0) (EC 4.2.1.59), no gene assigned.
- H+ + NADH + trans-Dodec-2-enoyl-[acyl-carrier protein] -> Dodecanoyl-ACP (n-C12:0ACP) + NAD+ in the cytosol. enoyl-[acyl-carrier-protein] reductase (NADH) (n-C12:0) (EC 1.3.1.9), encoded by U97_RS08755.
- Dodecanoyl-ACP (n-C12:0ACP) + H+ + Malonyl-[acyl-carrier protein] -> 3-Oxotetradecanoyl-[acyl-carrier protein] + acyl carrier protein + CO2 in the cytosol. 3-oxoacyl-[acyl-carrier-protein] synthase (n-C14:0) (EC 2.3.1.41), encoded by U97_RS08625 and U97_RS08620.
- 3-Oxotetradecanoyl-[acyl-carrier protein] + H+ + NADPH <-> (R)-3-Hydroxytetradecanoyl-[acyl-carrier protein] + NADP+ in the cytosol. 3-oxoacyl-[acyl-carrier-protein] reductase (n-C14:0) (EC 1.1.1.100), encoded by U97_RS09835.
- (R)-3-Hydroxytetradecanoyl-[acyl-carrier protein] -> H2O + trans-Tetradec-2-enoyl-[acyl-carrier protein] in the cytosol. 3-hydroxyacyl-[acyl-carrier-protein] dehydratase (n-C14:0) (EC 4.2.1.59), no gene assigned.
- H+ + NADH + trans-Tetradec-2-enoyl-[acyl-carrier protein] -> Myristoyl-ACP (n-C14:0ACP) + NAD+ in the cytosol. enoyl-[acyl-carrier-protein] reductase (NADH) (n-C14:0) (EC 1.3.1.9), encoded by U97_RS08755.
- H+ + Malonyl-[acyl-carrier protein] + Myristoyl-ACP (n-C14:0ACP) -> 3-Oxohexadecanoyl-[acyl-carrier protein] + acyl carrier protein + CO2 in the cytosol. 3-oxoacyl-[acyl-carrier-protein] synthase (n-C16:0) (EC 2.3.1.41), encoded by U97_RS08620 and U97_RS08625.
- 3-Oxohexadecanoyl-[acyl-carrier protein] + H+ + NADPH <-> R-3-hydroxypalmitoyl-[acyl-carrier protein] + NADP+ in the cytosol. 3-oxoacyl-[acyl-carrier-protein] reductase (n-C16:0) (EC 1.1.1.100), encoded by U97_RS09835.
- R-3-hydroxypalmitoyl-[acyl-carrier protein] -> H2O + trans-Hexadec-2-enoyl-[acyl-carrier protein] in the cytosol. 3-hydroxyacyl-[acyl-carrier-protein] dehydratase (n-C16:0) (EC 4.2.1.59), no gene assigned.
- H+ + NADH + trans-Hexadec-2-enoyl-[acyl-carrier protein] -> NAD+ + Palmitoyl-ACP (n-C16:0ACP) in the cytosol. enoyl-[acyl-carrier-protein] reductase (NADH) (n-C16:0) (EC 1.3.1.9), encoded by U97_RS08755.
- H+ + Malonyl-[acyl-carrier protein] + Palmitoyl-ACP (n-C16:0ACP) -> 3-Oxooctadecanoyl-[acyl-carrier protein] + acyl carrier protein + CO2 in the cytosol. 3-oxoacyl-[acyl-carrier-protein] synthase (n-C18:0) (EC 2.3.1.41), encoded by U97_RS08625 and U97_RS08620.
- 3-Oxooctadecanoyl-[acyl-carrier protein] + H+ + NADPH <-> (R)-3-Hydroxyoctadecanoyl-[acyl-carrier protein] + NADP+ in the cytosol. 3-oxoacyl-[acyl-carrier-protein] reductase (n-C18:0) (EC 1.1.1.100), encoded by U97_RS09835.
- (R)-3-Hydroxyoctadecanoyl-[acyl-carrier protein] -> H2O + trans-octadec-2-enoyl-[acyl-carrier protein] in the cytosol. 3-hydroxyacyl-[acyl-carrier-protein] dehydratase (n-C18:0) (EC 4.2.1.59), no gene assigned.
- H+ + NADH + trans-octadec-2-enoyl-[acyl-carrier protein] -> NAD+ + Octadecanoyl-ACP (n-C18:0ACP) in the cytosol. enoyl-[acyl-carrier-protein] reductase (NADH) (n-C18:0) (EC 1.3.1.9), encoded by U97_RS08755.

Genes: U97_RS09835, U97_RS08625, U97_RS08620, U97_RS04765, U97_RS15275, U97_RS08755, U97_RS05040, U97_RS06670, U97_RS04785, U97_RS05050, U97_RS15580